One subsystem of GCA_000828055.2 (dienerlab/2026_strain_course), a genome-scale metabolic model of an organism or community that the file does not name: 10 reactions and 21 genes.

reaction | equation | compartment | EC | gene rule | PMID
ATP:L-aspartate 4-phosphotransferase | ATP + L-Aspartate ⇌ ADP + 4-Phospho-L-aspartate | cytosol | 2.7.2.4 | CP010523_2_4378 or CP010523_2_4824 or CP010523_2_4977 | -
L-Aspartate-4-semialdehyde:NADP+ oxidoreductase (phosphorylating) | Phosphate + NADP + L-Aspartate4-semialdehyde ⇌ H+ + NADPH + 4-Phospho-L-aspartate | cytosol | 1.2.1.11 | CP010523_2_1402 or CP010523_2_2455 or CP010523_2_310 | -
L-Aspartate-4-semialdehyde hydro-lyase (adding pyruvate and cyclizing) | Pyruvate + L-Aspartate4-semialdehyde → H2O + H+ + (2S,4S)-4-Hydroxy-2,3,4,5-tetrahydrodipicolinate | cytosol | 4.3.3.7 | CP010523_2_1300 | -
2,3,4,5-Tetrahydrodipicolinate:NAD+ oxidoreductase | H+ + NADH + (2S,4S)-4-Hydroxy-2,3,4,5-tetrahydrodipicolinate → H2O + NAD + tetrahydrodipicolinate | cytosol | 1.17.1.8 | CP010523_2_4341 | -
Succinyl-CoA:2,3,4,5-tetrahydropyridine-2,6-dicarboxylate N-succinyltransferase | H2O + Succinyl-CoA + tetrahydrodipicolinate → CoA + N-Succinyl-L-2-amino-6-oxopimelate | cytosol | 2.3.1.117 | CP010523_2_4194 | -
N-Succinyl-L-2,6-diaminoheptanedioate:2-oxoglutarate amino-transferase | 2-Oxoglutarate + N-Succinyl-L-2,6-diaminopimelate ⇌ L-Glutamate + N-Succinyl-L-2-amino-6-oxopimelate | cytosol | 2.6.1.17 | CP010523_2_2759 or CP010523_2_285 or CP010523_2_3057 or CP010523_2_3438 or CP010523_2_365 or CP010523_2_3720 or CP010523_2_4124 or CP010523_2_604 | -
2,3,4,5-Tetrahydrodipicolinate:NADP+ oxidoreductase | H+ + NADPH + (2S,4S)-4-Hydroxy-2,3,4,5-tetrahydrodipicolinate → H2O + NADP + tetrahydrodipicolinate | cytosol | 1.17.1.8 | CP010523_2_4341 | -
N-Succinyl-LL-2,6-diaminoheptanedioate amidohydrolase | H2O + N-Succinyl-L-2,6-diaminopimelate → Succinate + LL-2,6-Diaminopimelate | cytosol | 3.5.1.18 | CP010523_2_1307 | -
LL-2,6-Diaminoheptanedioate 2-epimerase | LL-2,6-Diaminopimelate ⇌ meso-2,6-Diaminopimelate | cytosol | 5.1.1.7 | CP010523_2_2318 or CP010523_2_4916 | -
meso-2,6-diaminoheptanedioate carboxy-lyase (L-lysine-forming) | H+ + meso-2,6-Diaminopimelate → CO2 + L-Lysine | cytosol | 4.1.1.20 | CP010523_2_859 | -

Subsystem: L-lysine biosynthesis I